Path2Models BMID000000142718: Ascorbate and aldarate metabolism
Organism: Cylindrospermum stagnale PCC 7417
2 reactions and 2 genes.
The model assigns no subsystems; reactions are grouped by the KEGG pathway of their KEGG reaction, so a group may be only a fragment of its pathway. Arrows are two-way because the pipeline did not curate directions.

reaction | equation | compartment | EC | gene rule | PMID
MNXR24865_i: UDP-glucose:NAD+ 6-oxidoreductase | H2O + UDP-D-glucose(2-) + 2 NAD(+) <-> 3 H(+) + 2 NADH(2-) + UDP-alpha-D-glucuronate(3-) | intracellular | 1.1.1.22 | Cylst_3189 | -
MNXR26808_i: L-galactose:NAD+ 1-oxidoreductase | H(+) + NADH(2-) + L-galactono-1,4-lactone <-> L-galactopyranose + NAD(+) | intracellular | 1.1.1.122, 1.1.1.316 | Cylst_6410 | -